One subsystem of Lactobacillus plantarum strain ER (Tjmoutinho/Lactobacillus), a genome-scale metabolic model of Lactiplantibacillus plantarum: 14 reactions and 14 genes.
The model file names no subsystems; reactions are grouped by the subsystem or pathway that their identifiers have in BiGG, VMH, KEGG or MetaCyc, so a group may be only a fragment of its pathway.

1. 5-Amino-2-oxopentanoate:2-oxoglutarate aminotransferase, EC 2.6.1.9
   2-Oxoglutarate + L-histidinol-phosphate <-> L-Glutamate + imidazole acetol-phosphate  (cytosol)
   Genes: 1590_._199_._peg_._2799

2. N-Formimino-L-glutamate formiminohydrolase, EC 3.5.3.8
   L-Glutamate + Formamide -> H2O + N-Formimino-L-glutamate  (cytosol)
   Genes: 1590_._199_._peg_._2624

3. 5-Formiminotetrahydrofolate:L-glutamate N-formiminotransferase, EC 2.1.2.5
   L-Glutamate + 5-Formiminotetrahydrofolate <-> Tetrahydrofolate + N-Formimino-L-glutamate  (cytosol)
   Genes: 1590_._199_._peg_._3371

4. 1-(5-phospho-D-ribosyl)-ATP:diphosphate phospho-alpha-D-ribosyl-transferase, EC 2.4.2.17
   ATP + PRPP -> PPi + H+ + Phosphoribosyl-ATP  (cytosol)
   Genes: 1590_._199_._peg_._2808

5. Phosphoribosyl-ATP pyrophosphohydrolase, EC 3.6.1.31
   H2O + Phosphoribosyl-ATP -> PPi + 2 H+ + Phosphoribosyl-AMP  (cytosol)
   Genes: 1590_._199_._peg_._2800 and 1590_._199_._peg_._2801

6. 1-(5-phospho-D-ribosyl)-AMP 1,6-hydrolase, EC 3.5.4.19
   H2O + Phosphoribosyl-AMP <-> phosphoribosylformiminoaicar-phosphate  (cytosol)
   Genes: 1590_._199_._peg_._2800 and 1590_._199_._peg_._2801

7. N-(5'-Phospho-D-ribosylformimino)-5-amino-1- (5''-phospho-D-ribosyl)-4-imidazolecarboxamide ketol-isomerase, EC 5.3.1.16
   H+ + phosphoribosylformiminoaicar-phosphate <-> phosphoribulosylformimino-AICAR-phosphate  (cytosol)
   Genes: 1590_._199_._peg_._2803

8. Imidazole-glycerol-3-phosphate synthase, EC 2.4.2.-, 4.1.3.-, 4.3.2.10
   L-Glutamine + phosphoribulosylformimino-AICAR-phosphate -> L-Glutamate + 2 H+ + D-erythro-imidazol-glycerol-phosphate + AICAR  (cytosol)
   Genes: 1590_._199_._peg_._2802

9. D-erythro-1-(Imidazol-4-yl)glycerol 3-phosphate hydro-lyase, EC 4.2.1.19
   D-erythro-imidazol-glycerol-phosphate -> H2O + imidazole acetol-phosphate  (cytosol)
   Genes: 1590_._199_._peg_._2805 or 1590_._199_._peg_._445

10. L-Histidinol-phosphate phosphohydrolase, EC 3.1.3.15
   H2O + L-histidinol-phosphate -> Phosphate + L-Histidinol  (cytosol)
   Genes: 1590_._199_._peg_._2809

11. L-Histidinol:NAD+ oxidoreductase, EC 1.1.1.23
   NAD + L-Histidinol <-> NADH + H+ + L-Histidinal  (cytosol)
   Genes: 1590_._199_._peg_._2806 or 1590_._199_._peg_._2806

12. L-Histidinal:NAD+ oxidoreductase, EC 1.1.1.23
   H2O + NAD + L-Histidinal -> NADH + 2 H+ + L-Histidine  (cytosol)
   Genes: 1590_._199_._peg_._2806 or 1590_._199_._peg_._2806

13. beta-Alanyl-N(pai)-methyl-L-histidine hydrolase, EC 3.4.13.20, 3.4.13.5
   H2O + Anserine <-> beta-Alanine + 1-Methylhistidine  (cytosol)
   Genes: 1590_._199_._peg_._2397

14. N-Formyl-L-aspartate amidohydrolase, EC 3.5.1.15, 3.5.1.8
   H2O + N-Formyl-L-aspartate <-> L-Aspartate + Formate  (cytosol)
   Genes: 1590_._199_._peg_._2850

Subsystem: Histidine metabolism